Pentose phosphate pathway in Pannonibacter phragmitetus
Subsystem of KBase model GCF_001484065.1, a genome-scale metabolic model of Pannonibacter phragmitetus. It holds 19 reactions and 27 genes.
The model file names no subsystems; reactions are grouped by the subsystem or pathway that their identifiers have in BiGG, VMH, KEGG or MetaCyc, so a group may be only a fragment of its pathway.

1. ATP:D-ribose 5-phosphotransferase, EC 2.7.1.15
   ATP + D-Ribose <=> ADP + H+ + ribose-5-phosphate  (cytosol)
   Genes: APZ00_RS17710 and APZ00_RS24635 and APZ00_RS03395 and APZ00_RS19450

2. D-ribose-5-phosphate aldose-ketose-isomerase, EC 5.3.1.6
   ribose-5-phosphate <=> D-Ribulose5-phosphate  (cytosol)
   Genes: APZ00_RS22650

3. D-Ribulose-5-phosphate 3-epimerase, EC 5.1.3.1
   D-Ribulose5-phosphate <=> D-Xylulose5-phosphate  (cytosol)
   Genes: APZ00_RS09840 and APZ00_RS13040

4. Sedoheptulose-7-phosphate:D-glyceraldehyde-3-phosphate glycolaldehyde transferase, EC 2.2.1.1
   Glyceraldehyde3-phosphate + Sedoheptulose7-phosphate <=> ribose-5-phosphate + D-Xylulose5-phosphate  (cytosol)
   Genes: APZ00_RS09485 and APZ00_RS13070

5. ATP:D-ribose-5-phosphate diphosphotransferase, EC 2.7.6.1
   ATP + ribose-5-phosphate <=> AMP + H+ + PRPP  (cytosol)
   Genes: APZ00_RS13480

6. D-Ribose 1,5-phosphomutase, EC 5.4.2.2, 5.4.2.7
   Ribose 1-phosphate <=> ribose-5-phosphate  (cytosol)
   Genes: APZ00_RS03370

7. 2-Deoxy-D-ribose 1-phosphate 1,5-phosphomutase, EC 5.4.2.7
   deoxyribose-1-phosphate <=> deoxyribose-5-phosphate  (cytosol)
   Genes: APZ00_RS03370

8. 2-deoxy-D-ribose-5-phosphate acetaldehyde-lyase (D-glyceraldehyde-3-phosphate-forming), EC 4.1.2.4
   deoxyribose-5-phosphate <=> Acetaldehyde + Glyceraldehyde3-phosphate  (cytosol)
   Genes: APZ00_RS03360

9. 2-dehydro-3-deoxy-D-gluconate-6-phosphate D-glyceraldehyde-3-phosphate-lyase, EC 4.1.2.-, 4.1.2.14
   2-Keto-3-deoxy-6-phosphogluconate <=> Pyruvate + Glyceraldehyde3-phosphate  (cytosol)
   Genes: APZ00_RS14760

10. sedoheptulose-7-phosphate:D-glyceraldehyde-3-phosphate glyceronetransferase, EC 2.2.1.2
   Glyceraldehyde3-phosphate + Sedoheptulose7-phosphate <=> D-fructose-6-phosphate + D-Erythrose4-phosphate  (cytosol)
   Genes: APZ00_RS05720

11. Deoxyribokinase, EC 2.7.1.15
   ADP + H+ + deoxyribose-5-phosphate <=> ATP + Thyminose  (cytosol)
   Genes: APZ00_RS17710 and APZ00_RS24635 and APZ00_RS03395 and APZ00_RS19450

12. beta-D-Glucose-6-phosphate:NADP+ 1-oxoreductase, EC 1.1.1.49
   NADP + beta-D-Glucose 6-phosphate <=> NADPH + H+ + 6-phospho-D-glucono-1-5-lactone  (cytosol)
   Genes: APZ00_RS14770

13. D-Glucono-1,5-lactone lactonohydrolase, EC 3.1.1.17
   H2O + Gluconolactone => H+ + GLCN  (cytosol)
   Genes: APZ00_RS14720 and APZ00_RS25080 and APZ00_RS20560 and APZ00_RS12335

14. D-gluconate hydro-lyase (2-dehydro-3-deoxy-D-gluconate-forming), EC 4.2.1.140, 4.2.1.39
   GLCN => H2O + 2-keto-3-deoxygluconate  (cytosol)
   Genes: APZ00_RS07080

15. ATP:2-dehydro-3-deoxy-D-gluconate 6-phosphotransferase, EC 2.7.1.178, 2.7.1.45
   ATP + 2-keto-3-deoxygluconate <=> ADP + H+ + 2-Keto-3-deoxy-6-phosphogluconate  (cytosol)
   Genes: APZ00_RS08260

16. D-Gluconate:(acceptor) 2-oxidoreductase, EC 1.1.99.3
   FAD + H+ + GLCN <=> 2-Dehydro-D-gluconate + FADH2  (cytosol)
   Genes: APZ00_RS11415 or APZ00_RS11420 or APZ00_RS11410

17. ATP:D-Gluconate 6-phosphotransferase, EC 2.7.1.12
   ATP + GLCN <=> ADP + H+ + 6-Phospho-D-gluconate  (cytosol)
   Genes: APZ00_RS12355

18. 6-Phospho-D-gluconate hydro-lyase(2-dehydro-3-deoxy-6-phospho-D-gluconate-forming), EC 4.2.1.12
   6-Phospho-D-gluconate => H2O + 2-Keto-3-deoxy-6-phosphogluconate  (cytosol)
   Genes: APZ00_RS14765

19. 6-Phospho-D-gluconate:NADP+ 2-oxidoreductase (decarboxylating), EC 1.1.1.351, 1.1.1.44
   NADP + 6-Phospho-D-gluconate => NADPH + CO2 + D-Ribulose5-phosphate  (cytosol)
   Genes: APZ00_RS12330

Genes: APZ00_RS07080, APZ00_RS14760, APZ00_RS22650, APZ00_RS17710, APZ00_RS24635, APZ00_RS03395, APZ00_RS19450, APZ00_RS14765, APZ00_RS08260, APZ00_RS09840, APZ00_RS13040, APZ00_RS05720, APZ00_RS03370, APZ00_RS03360, APZ00_RS13480, APZ00_RS12330, APZ00_RS11415, APZ00_RS11420, APZ00_RS11410, APZ00_RS09485, APZ00_RS13070, APZ00_RS12355, APZ00_RS14770, APZ00_RS14720, APZ00_RS25080, APZ00_RS20560, APZ00_RS12335